A KEGG organism pathway
Organism: Paraburkholderia dioscoreae (Prokaryotes > Bacteria > Betaproteobacteria > Paraburkholderia)
Projected from a reference pathway through KEGG orthologs, so not all of it need apply to this organism.

[Reaction sequence 1]
Step 1: CO2 + D-Ribulose 1,5-bisphosphate => 3-Phospho-D-glycerate. D-Ribulose 1,5-bisphosphate + CO2 + H2O <=> 2 3-Phospho-D-glycerate (R00024, EC 4.1.1.39). Catalysed by ribulose-bisphosphate carboxylase large chain: cbbL (PDMSB3_0613.1); ribulose-bisphosphate carboxylase small chain: cbbS (PDMSB3_0614.1).
Step 2: 3-Phospho-D-glycerate <=> 3-Phospho-D-glyceroyl phosphate. ATP + 3-Phospho-D-glycerate <=> ADP + 3-Phospho-D-glyceroyl phosphate (R01512, EC 2.7.2.3). Catalysed by phosphoglycerate kinase: pgk (PDMSB3_3682).
Step 3: 3-Phospho-D-glyceroyl phosphate <=> D-Glyceraldehyde 3-phosphate. D-Glyceraldehyde 3-phosphate + Orthophosphate + NAD+ <=> 3-Phospho-D-glyceroyl phosphate + NADH + H+ (R01061, EC 1.2.1.12). Catalysed by glyceraldehyde 3-phosphate dehydrogenase (phosphorylating): gapA (PDMSB3_3809).
Step 4: D-Glyceraldehyde 3-phosphate <=> Glycerone phosphate (R01015, EC 5.3.1.1). Catalysed by triosephosphate isomerase (TIM): tpiA (PDMSB3_1316).
Step 5: D-Glyceraldehyde 3-phosphate + Glycerone phosphate <=> D-Fructose 1,6-bisphosphate. D-Fructose 1,6-bisphosphate <=> Glycerone phosphate + D-Glyceraldehyde 3-phosphate (R01068, EC 4.1.2.13). Catalysed by fructose-bisphosphate aldolase, class I: PDMSB3_1775.1; fructose-bisphosphate aldolase, class II: cbbAP (PDMSB3_0619.1), fda (PDMSB3_3680).
Step 6: D-Fructose 1,6-bisphosphate => D-Fructose 6-phosphate. D-Fructose 1,6-bisphosphate + H2O <=> D-Fructose 6-phosphate + Orthophosphate (R00762, EC 3.1.3.11). Catalysed by fructose-1,6-bisphosphatase I / sedoheptulose-1,7-bisphosphatase: fbp (PDMSB3_0616.1); fructose-1,6-bisphosphatase I: fbp (PDMSB3_3373).
Step 7: D-Fructose 6-phosphate + D-Glyceraldehyde 3-phosphate <=> D-Erythrose 4-phosphate + D-Xylulose 5-phosphate (R01067, EC 2.2.1.1). Catalysed by transketolase: tktA (PDMSB3_0618.1), tkt (PDMSB3_1802.1), tktA (PDMSB3_3810).
Step 8: D-Erythrose 4-phosphate + Glycerone phosphate => Sedoheptulose 1,7-bisphosphate. Sedoheptulose 1,7-bisphosphate <=> Glycerone phosphate + D-Erythrose 4-phosphate (R01829, EC 4.1.2.13). Catalysed by fructose-bisphosphate aldolase, class I: PDMSB3_1775.1; fructose-bisphosphate aldolase, class II: cbbAP, fda.
Step 9: From the product of step 7: D-Erythrose 4-phosphate + D-Fructose 6-phosphate <=> Sedoheptulose 7-phosphate + D-Glyceraldehyde 3-phosphate. Sedoheptulose 7-phosphate + D-Glyceraldehyde 3-phosphate <=> D-Erythrose 4-phosphate + D-Fructose 6-phosphate (R08575, EC 2.2.1.2). Catalysed by transaldolase: talB (PDMSB3_1203).
Step 10: From the product of step 8: Sedoheptulose 1,7-bisphosphate => Sedoheptulose 7-phosphate. Sedoheptulose 1,7-bisphosphate + H2O <=> Sedoheptulose 7-phosphate + Orthophosphate (R01845, EC 3.1.3.11, 3.1.3.37). Catalysed by fructose-1,6-bisphosphatase I / sedoheptulose-1,7-bisphosphatase: fbp.
Step 11: Sedoheptulose 7-phosphate + D-Glyceraldehyde 3-phosphate <=> D-Ribose 5-phosphate + D-Xylulose 5-phosphate (R01641, EC 2.2.1.1). Catalysed by transketolase: tktA, tkt.
Step 12: D-Ribose 5-phosphate <=> D-Ribulose 5-phosphate (R01056, EC 5.3.1.6). Catalysed by ribose 5-phosphate isomerase A: rpiA (PDMSB3_1793).
Step 13: From the product of step 11: D-Xylulose 5-phosphate <=> D-Ribulose 5-phosphate. D-Ribulose 5-phosphate <=> D-Xylulose 5-phosphate (R01529, EC 5.1.3.1). Catalysed by ribulose-phosphate 3-epimerase: rpe (PDMSB3_0620.1), rpe (PDMSB3_3920).
Step 14: D-Ribulose 5-phosphate => D-Ribulose 1,5-bisphosphate. ATP + D-Ribulose 5-phosphate <=> ADP + D-Ribulose 1,5-bisphosphate (R01523, EC 2.7.1.19). Catalysed by phosphoribulokinase: prkB (PDMSB3_0617.1).

[Reaction sequence 2]
Step 1: beta-D-Glucose 6-phosphate => D-Glucono-1,5-lactone 6-phosphate. beta-D-Glucose 6-phosphate + NADP+ <=> D-Glucono-1,5-lactone 6-phosphate + NADPH + H+ (R02736, EC 1.1.1.363, 1.1.1.49). Catalysed by glucose-6-phosphate 1-dehydrogenase: zwf (PDMSB3_0925), zwf (PDMSB3_1301.1), zwf (PDMSB3_3245.1). Alternatively: beta-D-Glucose 6-phosphate + NAD+ <=> D-Glucono-1,5-lactone 6-phosphate + NADH + H+ (R10907, EC 1.1.1.363). Catalysed by glucose-6-phosphate 1-dehydrogenase: zwf.
Step 2: D-Glucono-1,5-lactone 6-phosphate => 6-Phospho-D-gluconate. D-Glucono-1,5-lactone 6-phosphate + H2O <=> 6-Phospho-D-gluconate (R02035, EC 3.1.1.31). Catalysed by 6-phosphogluconolactonase: PDMSB3_0924; 6-phosphogluconolactonase: PDMSB3_1220.
Step 3: 6-Phospho-D-gluconate => D-Ribulose 5-phosphate. 6-Phospho-D-gluconate + NADP+ <=> D-Ribulose 5-phosphate + CO2 + NADPH + H+ (R01528, EC 1.1.1.44). Catalysed by 6-phosphogluconate dehydrogenase: gnd (PDMSB3_0892.1), PDMSB3_1769.1. Alternatively: 6-Phospho-D-gluconate + NAD+ <=> D-Ribulose 5-phosphate + CO2 + NADH + H+ (R10221, EC 1.1.1.343). Catalysed by 6-phosphogluconate dehydrogenase: gnd, PDMSB3_1769.1.
Step 4: D-Ribulose 5-phosphate <=> D-Xylulose 5-phosphate. Reaction R01529 (rpe), as in step 13 of reaction sequence 1.
Step 5: From the product of step 3: D-Ribulose 5-phosphate <=> D-Ribose 5-phosphate. Reaction R01056 (rpiA), as in step 12 of reaction sequence 1.
Step 6: D-Ribose 5-phosphate + D-Xylulose 5-phosphate <=> Sedoheptulose 7-phosphate + D-Glyceraldehyde 3-phosphate. Reaction R01641 (tktA, tkt), as in step 11 of reaction sequence 1.
Step 7: Sedoheptulose 7-phosphate + D-Glyceraldehyde 3-phosphate <=> D-Erythrose 4-phosphate + D-Fructose 6-phosphate. Reaction R08575 (talB), as in step 9 of reaction sequence 1.
Step 8: D-Erythrose 4-phosphate + D-Xylulose 5-phosphate <=> D-Fructose 6-phosphate + D-Glyceraldehyde 3-phosphate. Reaction R01067 (tktA, tkt), as in step 7 of reaction sequence 1.
Step 9: D-Fructose 6-phosphate <=> alpha-D-Glucose 6-phosphate. alpha-D-Glucose 6-phosphate <=> D-Fructose 6-phosphate (R13199, EC 5.3.1.9). Catalysed by glucose-6-phosphate isomerase: pgi (PDMSB3_2038).
Step 10: alpha-D-Glucose 6-phosphate <=> beta-D-Glucose 6-phosphate (R02739, EC 5.3.1.9). Catalysed by glucose-6-phosphate isomerase: pgi.

[Reaction sequence 3]
Step 1: alpha-D-Glucose => alpha-D-Glucose 6-phosphate. ATP + alpha-D-Glucose <=> ADP + alpha-D-Glucose 6-phosphate (R01786, EC 2.7.1.2). Catalysed by glucokinase: glk (PDMSB3_0923). Alternatively: Polyphosphate + alpha-D-Glucose <=> Polyphosphate + alpha-D-Glucose 6-phosphate (R02189, EC 2.7.1.63). Catalysed by polyphosphate glucokinase: PDMSB3_3244.1.
Step 2: alpha-D-Glucose 6-phosphate <=> D-Fructose 6-phosphate. Reaction R13199 (pgi), as in step 9 of reaction sequence 2.
Step 3: D-Fructose 6-phosphate => D-Fructose 1,6-bisphosphate. ATP + D-Fructose 6-phosphate <=> ADP + D-Fructose 1,6-bisphosphate (R00756, EC 2.7.1.11). Catalysed by 6-phosphofructokinase 2: pfkB (PDMSB3_2457).
Step 4: D-Fructose 1,6-bisphosphate <=> Glycerone phosphate + D-Glyceraldehyde 3-phosphate. Reaction R01068 (PDMSB3_1775.1, cbbAP, fda), as in step 5 of reaction sequence 1.
Step 5: Glycerone phosphate <=> D-Glyceraldehyde 3-phosphate. Reaction R01015 (tpiA), as in step 4 of reaction sequence 1.
Step 6: D-Glyceraldehyde 3-phosphate <=> 3-Phospho-D-glyceroyl phosphate. Reaction R01061 (gapA), as in step 3 of reaction sequence 1.
Step 7: 3-Phospho-D-glyceroyl phosphate <=> 3-Phospho-D-glycerate. Reaction R01512 (pgk), as in step 2 of reaction sequence 1.
Step 8: 3-Phospho-D-glycerate <=> 2-Phospho-D-glycerate. 2-Phospho-D-glycerate <=> 3-Phospho-D-glycerate (R01518, EC 5.4.2.11). Catalysed by 2,3-bisphosphoglycerate-dependent phosphoglycerate mutase: gpmA (PDMSB3_0361), gpmA (PDMSB3_2173.1); 2,3-bisphosphoglycerate-dependent phosphoglycerate mutase: PDMSB3_3757.
Step 9: 2-Phospho-D-glycerate <=> Phosphoenolpyruvate. 2-Phospho-D-glycerate <=> Phosphoenolpyruvate + H2O (R00658, EC 4.2.1.11). Catalysed by enolase 1/2/3: eno (PDMSB3_2845).
Step 10: Phosphoenolpyruvate => Pyruvate. ATP + Pyruvate <=> ADP + Phosphoenolpyruvate (R00200, EC 2.7.1.40). Catalysed by pyruvate kinase: pykA (PDMSB3_3681).

[Reaction sequence 4]
Step 1: Acetyl-CoA + Oxaloacetate <=> Citrate. Citrate + CoA <=> Acetyl-CoA + H2O + Oxaloacetate (R00351, EC 2.3.3.1, 2.3.3.5). Catalysed by citrate synthase: gltA (PDMSB3_0161.1), gltA (PDMSB3_1968.1), PDMSB3_3581; 2-methylcitrate synthase: prpC (PDMSB3_0149.1), prpC (PDMSB3_0792.1).
Step 2: Citrate => Isocitrate. Citrate <=> cis-Aconitate + H2O (R01325, EC 4.2.1.3). Catalysed by aconitate hydratase: acnA (PDMSB3_0146.1); aconitate hydratase 2 / 2-methylisocitrate dehydratase: acnB (PDMSB3_1574.1). Then: Isocitrate <=> cis-Aconitate + H2O (R01900, EC 4.2.1.3). Catalysed by aconitate hydratase: acnA; aconitate hydratase 2 / 2-methylisocitrate dehydratase: acnB. Alternatively: Citrate <=> Isocitrate (R01324, EC 4.2.1.3). Catalysed by aconitate hydratase: acnA; aconitate hydratase 2 / 2-methylisocitrate dehydratase: acnB.
Step 3: Isocitrate => 2-Oxoglutarate. Isocitrate + NADP+ <=> Oxalosuccinate + NADPH + H+ (R01899, EC 1.1.1.42). Catalysed by isocitrate dehydrogenase: icd (PDMSB3_2875.1), icd (PDMSB3_3566). Then: Oxalosuccinate <=> 2-Oxoglutarate + CO2 (R00268, EC 1.1.1.42). Catalysed by isocitrate dehydrogenase: icd. Alternatively: Isocitrate + NADP+ <=> 2-Oxoglutarate + CO2 + NADPH + H+ (R00267, EC 1.1.1.42). Catalysed by isocitrate dehydrogenase: icd.
Step 4: 2-Oxoglutarate + Enzyme N6-(lipoyl)lysine => [Dihydrolipoyllysine-residue succinyltransferase] S-succinyldihydrolipoyllysine. 2-Oxoglutarate + Thiamin diphosphate <=> 3-Carboxy-1-hydroxypropyl-ThPP + CO2 (R00621, EC 1.2.4.2). Catalysed by 2-oxoglutarate dehydrogenase E1 component: sucA (PDMSB3_1703). Then: 3-Carboxy-1-hydroxypropyl-ThPP + Enzyme N6-(lipoyl)lysine <=> [Dihydrolipoyllysine-residue succinyltransferase] S-succinyldihydrolipoyllysine + Thiamin diphosphate (R03316, EC 1.2.4.2). Catalysed by 2-oxoglutarate dehydrogenase E1 component: sucA. Alternatively: 2-Oxoglutarate + Enzyme N6-(lipoyl)lysine <=> [Dihydrolipoyllysine-residue succinyltransferase] S-succinyldihydrolipoyllysine + CO2 (R01700, EC 1.2.4.2). Catalysed by 2-oxoglutarate dehydrogenase E1 component: sucA.
Step 5: [Dihydrolipoyllysine-residue succinyltransferase] S-succinyldihydrolipoyllysine => Succinyl-CoA + Enzyme N6-(dihydrolipoyl)lysine. Succinyl-CoA + Enzyme N6-(dihydrolipoyl)lysine <=> CoA + [Dihydrolipoyllysine-residue succinyltransferase] S-succinyldihydrolipoyllysine (R02570, EC 2.3.1.61). Catalysed by 2-oxoglutarate dehydrogenase E2 component (dihydrolipoamide succinyltransferase): sucB (PDMSB3_1704).
Step 6: Enzyme N6-(dihydrolipoyl)lysine => Enzyme N6-(lipoyl)lysine. Enzyme N6-(dihydrolipoyl)lysine + NAD+ <=> Enzyme N6-(lipoyl)lysine + NADH + H+ (R07618, EC 1.8.1.4). Catalysed by dihydrolipoyl dehydrogenase: odhL (PDMSB3_1705), lpd (PDMSB3_2810.1), PDMSB3_2876.
Step 7: Succinyl-CoA <=> Succinate. ATP + Succinate + CoA <=> ADP + Orthophosphate + Succinyl-CoA (R00405, EC 6.2.1.5). Catalysed by succinyl-CoA synthetase alpha subunit: sucD (PDMSB3_3697); succinyl-CoA synthetase beta subunit: sucC (PDMSB3_3698). Alternatively: Succinyl-CoA + Acetate <=> Acetyl-CoA + Succinate (R10343, EC 2.8.3.18). Catalysed by succinyl-CoA:acetate CoA-transferase: cat (PDMSB3_1195.1), PDMSB3_3046.1, cat (PDMSB3_3171.1).
Step 8: Succinate <=> Fumarate. Quinone + Succinate <=> Hydroquinone + Fumarate (R02164, EC 1.3.5.1). Catalysed by succinate dehydrogenase flavoprotein subunit: sdhA (PDMSB3_0158.1); succinate dehydrogenase iron-sulfur subunit: sdhB (PDMSB3_0159.1); succinate dehydrogenase cytochrome b subunit: PDMSB3_0156.1; succinate dehydrogenase membrane anchor subunit: PDMSB3_0157.1.
Step 9: Fumarate <=> (S)-Malate. (S)-Malate <=> Fumarate + H2O (R01082, EC 4.2.1.2). Catalysed by fumarate hydratase, class I: fumA (PDMSB3_1405); fumarate hydratase, class II: fumC (PDMSB3_3254).
Step 10: (S)-Malate <=> Oxaloacetate. (S)-Malate + NAD+ <=> Oxaloacetate + NADH + H+ (R00342, EC 1.1.1.37). Catalysed by malate dehydrogenase: mdh (PDMSB3_0152.1).

[Reaction sequence 5]
Step 1: Oxaloacetate + Propanoyl-CoA <=> 2-Methylcitrate. 2-Methylcitrate + CoA <=> Propanoyl-CoA + Oxaloacetate + H2O (R00931, EC 2.3.3.5). Catalysed by 2-methylcitrate synthase: prpC.
Step 2: 2-Methylcitrate => 2-Methyl-trans-aconitate. 2-Methylcitrate <=> 2-Methyl-trans-aconitate + H2O (R11263, EC 4.2.1.117). Catalysed by 2-methylcitrate dehydratase (2-methyl-trans-aconitate forming): acnD (PDMSB3_0793.1).
Step 3: 2-Methyl-trans-aconitate <=> (Z)-But-2-ene-1,2,3-tricarboxylate (R11264, EC 5.3.3.-). Catalysed by 2-methylaconitate isomerase: PDMSB3_0794.1.
- Alternative to steps 2-3: 2-Methylcitrate => (Z)-But-2-ene-1,2,3-tricarboxylate. 2-Methylcitrate <=> (Z)-But-2-ene-1,2,3-tricarboxylate + H2O (R04424, EC 4.2.1.79). Catalysed by 2-methylcitrate dehydratase: prpD (PDMSB3_0147.1).
Step 4: (Z)-But-2-ene-1,2,3-tricarboxylate <=> (2S,3R)-3-Hydroxybutane-1,2,3-tricarboxylate. (2S,3R)-3-Hydroxybutane-1,2,3-tricarboxylate <=> (Z)-But-2-ene-1,2,3-tricarboxylate + H2O (R04425, EC 4.2.1.99). Catalysed by aconitate hydratase 2 / 2-methylisocitrate dehydratase: acnB; aconitate hydratase A / 2-methylisocitrate dehydratase: acnA.
Step 5: (2S,3R)-3-Hydroxybutane-1,2,3-tricarboxylate <=> Succinate. (2S,3R)-3-Hydroxybutane-1,2,3-tricarboxylate <=> Pyruvate + Succinate (R00409, EC 4.1.3.30). Catalysed by isocitrate/methylisocitrate lyase: aceA (PDMSB3_2628).
Step 6: Succinate <=> Fumarate. Reaction R02164 (sdhA, sdhB, PDMSB3_0156.1, PDMSB3_0157.1), as in step 8 of reaction sequence 4.
Step 7: Fumarate <=> (S)-Malate. Reaction R01082 (fumA, fumC), as in step 9 of reaction sequence 4.
Step 8: (S)-Malate <=> Oxaloacetate. Reaction R00342 (mdh), as in step 10 of reaction sequence 4.

[Reaction sequence 6]
Step 1: Acetyl-CoA + Oxaloacetate <=> Citrate. Reaction R00351 (gltA, PDMSB3_3581, prpC), as in step 1 of reaction sequence 4.
Step 2: Citrate => cis-Aconitate. Reaction R01325 (acnA, acnB), as in step 2 of reaction sequence 4.
Step 3: cis-Aconitate => Isocitrate. Reaction R01900 (acnA, acnB), as in step 2 of reaction sequence 4.
Step 4: Isocitrate => Glyoxylate. Isocitrate <=> Succinate + Glyoxylate (R00479, EC 4.1.3.1). Catalysed by isocitrate/methylisocitrate lyase: aceA.
Step 5: Acetyl-CoA + Glyoxylate <=> (S)-Malate. (S)-Malate + CoA <=> Acetyl-CoA + H2O + Glyoxylate (R00472, EC 2.3.3.9). Catalysed by malate synthase: glcB (PDMSB3_2102), aceB (PDMSB3_2632).
Step 6: (S)-Malate <=> Oxaloacetate. Reaction R00342 (mdh), as in step 10 of reaction sequence 4.

[Reaction sequence 7]
Step 1: beta-D-Glucose 6-phosphate => D-Glucono-1,5-lactone 6-phosphate. Reaction R02736 (zwf), as in step 1 of reaction sequence 2.
Step 2: D-Glucono-1,5-lactone 6-phosphate => 6-Phospho-D-gluconate. Reaction R02035 (PDMSB3_0924, PDMSB3_1220), as in step 2 of reaction sequence 2.
Step 3: 6-Phospho-D-gluconate => 2-Dehydro-3-deoxy-6-phospho-D-gluconate. 6-Phospho-D-gluconate <=> 2-Dehydro-3-deoxy-6-phospho-D-gluconate + H2O (R02036, EC 4.2.1.12). Catalysed by phosphogluconate dehydratase: edd (PDMSB3_3782).
Step 4: 2-Dehydro-3-deoxy-6-phospho-D-gluconate <=> D-Glyceraldehyde 3-phosphate + Pyruvate (R05605, EC 4.1.2.14). Catalysed by 2-dehydro-3-deoxyphosphogluconate aldolase / (4S)-4-hydroxy-2-oxoglutarate aldolase: eda (PDMSB3_3781).

[Reaction sequence 8]
Step 1: Glycine + Lipoylprotein <=> [Protein]-S8-aminomethyldihydrolipoyllysine + CO2 (R03425, EC 1.4.4.2). Catalysed by glycine cleavage system P protein (glycine dehydrogenase): gcvP (PDMSB3_4281); glycine cleavage system P protein (glycine dehydrogenase) subunit 1: PDMSB3_3317.1; glycine cleavage system P protein (glycine dehydrogenase) subunit 2: gcvPB (PDMSB3_3318.1).
Step 2: [Protein]-S8-aminomethyldihydrolipoyllysine + Tetrahydrofolate <=> Dihydrolipoylprotein + 5,10-Methylenetetrahydrofolate + Ammonia (R04125, EC 2.1.2.10). Catalysed by glycine cleavage system T protein (aminomethyltransferase): gcvT (PDMSB3_4279).
Step 3: Dihydrolipoylprotein => Lipoylprotein. Dihydrolipoylprotein + NAD+ <=> Lipoylprotein + NADH + H+ (R03815, EC 1.8.1.4). Catalysed by dihydrolipoyl dehydrogenase: odhL, lpd, PDMSB3_2876.
Step 4: From the substrate of step 2: Glycine + Tetrahydrofolate => Ammonia + 5,10-Methylenetetrahydrofolate. Glycine + Tetrahydrofolate + NAD+ <=> 5,10-Methylenetetrahydrofolate + Ammonia + CO2 + NADH + H+ (R01221, EC 1.4.1.27). Catalysed by glycine cleavage system P protein (glycine dehydrogenase): gcvP; glycine cleavage system P protein (glycine dehydrogenase) subunit 1: PDMSB3_3317.1; glycine cleavage system P protein (glycine dehydrogenase) subunit 2: gcvPB; dihydrolipoyl dehydrogenase: odhL, lpd, PDMSB3_2876; glycine cleavage system T protein (aminomethyltransferase): gcvT; glycine cleavage system H protein: gcvH (PDMSB3_4280).

[Reaction sequence 9]
Step 1: 3-Phospho-D-glycerate => 3-Phosphonooxypyruvate. 3-Phospho-D-glycerate + NAD+ <=> 3-Phosphonooxypyruvate + NADH + H+ (R01513, EC 1.1.1.95). Catalysed by D-3-phosphoglycerate dehydrogenase / 2-oxoglutarate reductase: PDMSB3_0100.
Step 2: 3-Phosphonooxypyruvate => O-Phospho-L-serine. O-Phospho-L-serine + 2-Oxoglutarate <=> 3-Phosphonooxypyruvate + L-Glutamate (R04173, EC 2.6.1.52). Catalysed by phosphoserine aminotransferase: serC (PDMSB3_3312).
Step 3: O-Phospho-L-serine => L-Serine. O-Phospho-L-serine + H2O <=> L-Serine + Orthophosphate (R00582, EC 3.1.3.3). Catalysed by phosphoserine phosphatase: PDMSB3_1963.

[Reaction sequence 10]
Step 1: L-Serine => O-Acetyl-L-serine. L-Serine + Acetyl-CoA <=> O-Acetyl-L-serine + CoA (R00586, EC 2.3.1.30). Catalysed by serine O-acetyltransferase: PDMSB3_0852.1, srpH (PDMSB3_1528.1), PDMSB3_1585, PDMSB3_2665, srpH (PDMSB3_2757.1).
Step 2: O-Acetyl-L-serine + Hydrogen sulfide => L-Cysteine. O-Acetyl-L-serine + Hydrogen sulfide <=> L-Cysteine + Acetate (R00897, EC 2.5.1.47). Catalysed by cysteine synthase: cysK (PDMSB3_1441), cysK (PDMSB3_1587).

[Reaction sequence 11]
Step 1: Acetyl-CoA <=> Acetyl phosphate. Acetyl-CoA + Orthophosphate <=> CoA + Acetyl phosphate (R00230, EC 2.3.1.8). Catalysed by phosphate acetyltransferase: PDMSB3_3091.1.
Step 2: Acetyl phosphate <=> Acetate. ATP + Acetate <=> ADP + Acetyl phosphate (R00315, EC 2.7.2.1). Catalysed by acetate kinase: ackA (PDMSB3_1764.1), ackA (PDMSB3_3092.1).

[Reaction sequence 12]
Step 1: (S)-Malate <=> Pyruvate + CO2. (S)-Malate + NADP+ <=> Pyruvate + CO2 + NADPH + H+ (R00216, EC 1.1.1.40). Catalysed by malate dehydrogenase (oxaloacetate-decarboxylating)(NADP+): maeB (PDMSB3_3817), maeB (PDMSB3_4121).
Step 2: Pyruvate => Phosphoenolpyruvate. ATP + Pyruvate + Orthophosphate <=> AMP + Phosphoenolpyruvate + Diphosphate (R00206, EC 2.7.9.1). Catalysed by pyruvate, orthophosphate dikinase: PDMSB3_0402.1.

[Reaction sequence 13 (genes listed for only part of it)]
Step 1: Acetyl-CoA <=> Pyruvate. Reaction R01196 or R10866. No gene is listed for this step.
Step 2: Pyruvate => Phosphoenolpyruvate. ATP + Pyruvate + H2O <=> AMP + Phosphoenolpyruvate + Orthophosphate (R00199, EC 2.7.9.2). Catalysed by pyruvate, water dikinase: ppsA (PDMSB3_2573). Alternatively: Reaction R00206 (PDMSB3_0402.1), as in step 2 of reaction sequence 12.
Step 3: Phosphoenolpyruvate => Oxaloacetate. Orthophosphate + Oxaloacetate <=> H2O + Phosphoenolpyruvate + CO2 (R00345, EC 4.1.1.31). Catalysed by phosphoenolpyruvate carboxylase: ppc (PDMSB3_0971).
Step 4: Oxaloacetate <=> (S)-Malate. Reaction R00342 (mdh), as in step 10 of reaction sequence 4.
Step 5: (S)-Malate <=> Fumarate. Reaction R01082 (fumA, fumC), as in step 9 of reaction sequence 4.
Step 6: Fumarate <=> Succinate. Reaction R02164 (sdhA, sdhB, PDMSB3_0156.1, PDMSB3_0157.1), as in step 8 of reaction sequence 4.
Step 7: Succinate <=> Succinyl-CoA. Reaction R00405 (sucD, sucC), as in step 7 of reaction sequence 4.
Step 8: Succinyl-CoA <=> 2-Oxoglutarate. Reaction R01197. No gene is listed for this step.
Step 9: 2-Oxoglutarate <=> Isocitrate. Reaction R00267 (icd), as in step 3 of reaction sequence 4.
Step 10: Isocitrate => cis-Aconitate. Reaction R01900 (acnA, acnB), as in step 2 of reaction sequence 4.
Step 11: cis-Aconitate => Citrate. Reaction R01325 (acnA, acnB), as in step 2 of reaction sequence 4.
Step 12: Citrate => (3S)-Citryl-CoA. Reaction R01322. No gene is listed for this step.
Step 13: (3S)-Citryl-CoA => Oxaloacetate + Acetyl-CoA. Reaction R00354. No gene is listed for this step.

[Reaction sequence 14 (genes listed for only part of it)]
Step 1: D-Ribulose 1,5-bisphosphate => 2-Phosphoglycolate + 3-Phospho-D-glycerate. D-Ribulose 1,5-bisphosphate + Oxygen <=> 3-Phospho-D-glycerate + 2-Phosphoglycolate (R03140, EC 4.1.1.39). Catalysed by ribulose-bisphosphate carboxylase large chain: cbbL; ribulose-bisphosphate carboxylase small chain: cbbS.
Step 2: 2-Phosphoglycolate => Glycolate. Reaction R01334. No gene is listed for this step.
Step 3: Glycolate + Oxygen => Glyoxylate + Hydrogen peroxide. Reaction R00475. No gene is listed for this step.
Step 4: Hydrogen peroxide => Oxygen. 2 Hydrogen peroxide <=> Oxygen + 2 H2O (R00009, EC 1.11.1.6). Catalysed by catalase: katA (PDMSB3_0556), PDMSB3_0922, srpA (PDMSB3_1421.1), katE (PDMSB3_1891.1).
Step 5: From the product of step 3: Glyoxylate + L-Glutamate => 2-Oxoglutarate + Glycine. Glycine + 2-Oxoglutarate <=> Glyoxylate + L-Glutamate (R00372, EC 2.6.1.44). Catalysed by alanine-glyoxylate transaminase / serine-glyoxylate transaminase / serine-pyruvate transaminase: sgaA (PDMSB3_0039.1).
- Alternative to step 5: Glyoxylate => Glycine. L-Alanine + Glyoxylate <=> Pyruvate + Glycine (R00369, EC 2.6.1.44). Catalysed by alanine-glyoxylate transaminase / serine-glyoxylate transaminase / serine-pyruvate transaminase: sgaA.
Step 6: Glycine => L-Serine. 5,10-Methylenetetrahydrofolate + Glycine + H2O <=> Tetrahydrofolate + L-Serine (R00945, EC 2.1.2.1). Catalysed by glycine hydroxymethyltransferase: glyA (PDMSB3_0625), glyA (PDMSB3_1495.1).
Step 7: L-Serine + Glyoxylate <=> Hydroxypyruvate + Glycine (R00588, EC 2.6.1.45). Catalysed by alanine-glyoxylate transaminase / serine-glyoxylate transaminase / serine-pyruvate transaminase: sgaA.
Step 8: Hydroxypyruvate => D-Glycerate. D-Glycerate + NAD+ <=> Hydroxypyruvate + NADH + H+ (R01388, EC 1.1.1.29). Catalysed by glycerate dehydrogenase: hprA (PDMSB3_2171.1).
Step 9: D-Glycerate => 3-Phospho-D-glycerate. Reaction R01514. No gene is listed for this step.
Step 10: From the product of step 7: Glycine => Ammonia. Reaction R01221 (gcvP, PDMSB3_3317.1, gcvPB, odhL, lpd, PDMSB3_2876, gcvT, gcvH), as in step 4 of reaction sequence 8.

[Further reactions]
- Acetyl-CoA => Malonyl-CoA. ATP + Acetyl-CoA + HCO3- <=> ADP + Orthophosphate + Malonyl-CoA (R00742, EC 6.4.1.2). Catalysed by acetyl-CoA carboxylase, biotin carboxylase subunit: accC (PDMSB3_3845); acetyl-CoA carboxylase carboxyl transferase subunit alpha: accA (PDMSB3_2656); acetyl-CoA carboxylase carboxyl transferase subunit beta: accD (PDMSB3_0174.1); acetyl-CoA carboxylase biotin carboxyl carrier protein: accB (PDMSB3_3844).
- 3-Methylfumaryl-CoA => (3S)-Citramalyl-CoA. 3-Methylfumaryl-CoA + H2O <=> (3S)-Citramalyl-CoA (R09282, EC 4.2.1.153). Catalysed by 3-methylfumaryl-CoA hydratase: meh (PDMSB3_0487.1).
- (S)-3-Hydroxybutanoyl-CoA <=> Acetoacetyl-CoA. (S)-3-Hydroxybutanoyl-CoA + NAD+ <=> Acetoacetyl-CoA + NADH + H+ (R01975, EC 1.1.1.35). Catalysed by 3-hydroxyacyl-CoA dehydrogenase: PDMSB3_0500, PDMSB3_2052, PDMSB3_3043.
- Acetoacetyl-CoA <=> Acetyl-CoA. 2 Acetyl-CoA <=> CoA + Acetoacetyl-CoA (R00238, EC 2.3.1.16, 2.3.1.9). Catalysed by acetyl-CoA C-acetyltransferase: thlA (PDMSB3_0283), bktB (PDMSB3_1066), PDMSB3_1737, PDMSB3_1751, yqeF (PDMSB3_1954), atoB (PDMSB3_1960), fadA (PDMSB3_2053), thlA (PDMSB3_2650.1), bktB (PDMSB3_3067.1).
- Acetoacetyl-CoA <=> (R)-3-Hydroxybutanoyl-CoA. (R)-3-Hydroxybutanoyl-CoA + NADP+ <=> Acetoacetyl-CoA + NADPH + H+ (R01977, EC 1.1.1.36). Catalysed by acetoacetyl-CoA reductase: phaB (PDMSB3_1955), phaB (PDMSB3_3094.1).
- CO2 <=> Formylmethanofuran. Formylmethanofuran + 2 Oxidized ferredoxin + H2O <=> Methanofuran + 2 Reduced ferredoxin + CO2 + 2 H+ (R03015, EC 1.2.7.12). Catalysed by formylmethanofuran dehydrogenase subunit A: fhcA (PDMSB3_0603.1); formylmethanofuran dehydrogenase subunit B: PDMSB3_0604.1; formylmethanofuran dehydrogenase subunit C: PDMSB3_0601.1.
- Formylmethanofuran => 5-Formyl-5,6,7,8-tetrahydromethanopterin. Formylmethanofuran + 5,6,7,8-Tetrahydromethanopterin <=> Methanofuran + 5-Formyl-5,6,7,8-tetrahydromethanopterin (R03390, EC 2.3.1.101). Catalysed by formylmethanofuran--tetrahydromethanopterin N-formyltransferase: ffsA (PDMSB3_0602.1).
- 5-Formyl-5,6,7,8-tetrahydromethanopterin <=> 5,10-Methenyltetrahydromethanopterin. 5,10-Methenyltetrahydromethanopterin + H2O <=> 5-Formyl-5,6,7,8-tetrahydromethanopterin + H+ (R03464, EC 3.5.4.27). Catalysed by methenyltetrahydromethanopterin cyclohydrolase: mch (PDMSB3_0629.1).
- Acetate => Acetyl-CoA. ATP + Acetate + CoA <=> AMP + Diphosphate + Acetyl-CoA (R00235, EC 6.2.1.1). Catalysed by acetyl-CoA synthetase: acs (PDMSB3_1434), acsA (PDMSB3_1745), PDMSB3_2024.1, acsA (PDMSB3_2503), PDMSB3_3039.
- 10-Formyltetrahydrofolate => 5,10-Methenyltetrahydrofolate. 5,10-Methenyltetrahydrofolate + H2O <=> 10-Formyltetrahydrofolate + H+ (R01655, EC 3.5.4.9). Catalysed by methylenetetrahydrofolate dehydrogenase (NADP+) / methenyltetrahydrofolate cyclohydrolase: folD (PDMSB3_2884).
- 5,10-Methenyltetrahydrofolate => 5,10-Methylenetetrahydrofolate. 5,10-Methylenetetrahydrofolate + NADP+ <=> 5,10-Methenyltetrahydrofolate + NADPH (R01220, EC 1.5.1.5). Catalysed by methylenetetrahydrofolate dehydrogenase (NADP+) / methenyltetrahydrofolate cyclohydrolase: folD.
- 5,10-Methylenetetrahydrofolate => 5-Methyltetrahydrofolate. 5-Methyltetrahydrofolate + NAD+ <=> 5,10-Methylenetetrahydrofolate + NADH + H+ (R07168, EC 1.5.1.54). Catalysed by methylenetetrahydrofolate reductase (NADH): metF (PDMSB3_4171).
- Propanoyl-CoA => Propenoyl-CoA. Electron-transferring flavoprotein + Propanoyl-CoA <=> Reduced electron-transferring flavoprotein + Propenoyl-CoA (R04432, EC 1.3.8.1). Catalysed by butyryl-CoA dehydrogenase: mmgC (PDMSB3_0281).
- 3-Oxopropanoate => Acetyl-CoA. 3-Oxopropanoate + CoA + NAD+ <=> Acetyl-CoA + CO2 + NADH + H+ (R00705, EC 1.2.1.18, 1.2.1.27). Catalysed by malonate-semialdehyde dehydrogenase (acetylating) / methylmalonate-semialdehyde dehydrogenase: bauC (PDMSB3_1105.1), mmsA (PDMSB3_2023.1), bauC (PDMSB3_4319).
- 3-Oxopropanoate => Acetyl-CoA. 3-Oxopropanoate + CoA + NADP+ <=> Acetyl-CoA + CO2 + NADPH + H+ (R00706, EC 1.2.1.18). Catalysed by malonate-semialdehyde dehydrogenase (acetylating) / methylmalonate-semialdehyde dehydrogenase: bauC, mmsA.
- 2-Dehydro-3-deoxy-D-gluconate => 2-Dehydro-3-deoxy-6-phospho-D-gluconate. ATP + 2-Dehydro-3-deoxy-D-gluconate <=> ADP + 2-Dehydro-3-deoxy-6-phospho-D-gluconate (R01541, EC 2.7.1.45). Catalysed by 2-dehydro-3-deoxygluconokinase: PDMSB3_1959, kdgK (PDMSB3_2363).
- D-Ribose 5-phosphate <=> 5-Phospho-alpha-D-ribose 1-diphosphate. ATP + D-Ribose 5-phosphate <=> AMP + 5-Phospho-alpha-D-ribose 1-diphosphate (R01049, EC 2.7.6.1). Catalysed by ribose-phosphate pyrophosphokinase: prs (PDMSB3_0411).
- 2-Oxoglutarate <=> L-Glutamate. L-Glutamate + NADP+ + H2O <=> 2-Oxoglutarate + Ammonia + NADPH + H+ (R00248, EC 1.4.1.3). Catalysed by glutamate dehydrogenase (NAD(P)+): gdhA (PDMSB3_3774).
- Pyruvate => Acetyl-CoA. Pyruvate + CoA + NAD+ <=> Acetyl-CoA + CO2 + NADH + H+ (R00209, EC 1.2.1.104). Catalysed by pyruvate dehydrogenase E1 component: aceE (PDMSB3_2878), aceE (PDMSB3_4374); dihydrolipoyl dehydrogenase: odhL, lpd, PDMSB3_2876; pyruvate dehydrogenase E2 component (dihydrolipoyllysine-residue acetyltransferase): aceF (PDMSB3_2877), acoC (PDMSB3_3136.1).
- Succinate semialdehyde <=> 4-Hydroxybutanoic acid. 4-Hydroxybutanoic acid + NAD+ <=> Succinate semialdehyde + NADH + H+ (R01644, EC 1.1.1.61). Catalysed by 4-hydroxybutyrate dehydrogenase: PDMSB3_3115; 4-hydroxybutyrate dehydrogenase / sulfolactaldehyde 3-reductase: yihU (PDMSB3_2375.1).
- Crotonoyl-CoA => Butanoyl-CoA. Butanoyl-CoA + NAD+ <=> Crotonoyl-CoA + NADH + H+ (R01171, EC 1.3.1.44). Catalysed by enoyl-[acyl-carrier protein] reductase / trans-2-enoyl-CoA reductase (NAD+): fabV (PDMSB3_2132).
- Butanoyl-CoA => Crotonoyl-CoA. Butanoyl-CoA + FAD <=> FADH2 + Crotonoyl-CoA (R01175, EC 1.3.8.1). Catalysed by butyryl-CoA dehydrogenase: mmgC.
- (S)-3-Hydroxybutanoyl-CoA <=> Acetoacetyl-CoA. (S)-3-Hydroxybutanoyl-CoA + NADP+ <=> Acetoacetyl-CoA + NADPH + H+ (R01976, EC 1.1.1.157). Catalysed by 3-hydroxybutyryl-CoA dehydrogenase: PDMSB3_0107.1, hbd (PDMSB3_1067), PDMSB3_1352, hbd (PDMSB3_2365.1), hbd (PDMSB3_3068.1).
- 2-Oxoglutarate => Succinyl-CoA. 2-Oxoglutarate + CoA + NAD+ <=> Succinyl-CoA + CO2 + NADH + H+ (R08549, EC 1.2.1.105). Catalysed by 2-oxoglutarate dehydrogenase E1 component: sucA; dihydrolipoyl dehydrogenase: odhL, lpd, PDMSB3_2876; 2-oxoglutarate dehydrogenase E2 component (dihydrolipoamide succinyltransferase): sucB.
- alpha-D-Glucose 6-phosphate <=> beta-D-Fructose 6-phosphate (R02740, EC 5.3.1.9). Catalysed by glucose-6-phosphate isomerase: pgi.
- L-Serine => Ammonia + Pyruvate. L-Serine <=> Pyruvate + Ammonia (R00220, EC 4.3.1.17, 4.3.1.19). Catalysed by L-serine dehydratase: sdaB (PDMSB3_1481.1), sdaA (PDMSB3_4283); threonine dehydratase: ilvA (PDMSB3_0481), psdht (PDMSB3_1980), ilvA (PDMSB3_2297).
- Ammonia => Carbamoyl phosphate. ATP + Ammonia + HCO3- <=> ADP + Carbamoyl phosphate + H2O (R00150, EC 2.7.2.2). Catalysed by carbamate kinase: ybcF (PDMSB3_2485).
- Formylmethanofuran => Formate. Formylmethanofuran + H2O <=> Formate + Methanofuran (R08060, EC 1.2.7.12). Catalysed by formylmethanofuran dehydrogenase subunit A: fhcA; formylmethanofuran dehydrogenase subunit B: PDMSB3_0604.1; formylmethanofuran dehydrogenase subunit C: PDMSB3_0601.1.
- Formate => CO2. Formate + NAD+ <=> H+ + CO2 + NADH (R00519, EC 1.17.1.9). Catalysed by formate dehydrogenase major subunit: PDMSB3_0534.1, PDMSB3_3323; formate dehydrogenase iron-sulfur subunit: fdoH (PDMSB3_0535.1), PDMSB3_3322; formate dehydrogenase subunit delta: PDMSB3_3324; formate dehydrogenase subunit gamma: fdoI (PDMSB3_0536.1), PDMSB3_3321.
- 5,10-Methylenetetrahydromethanopterin => 5,10-Methenyltetrahydromethanopterin. 5,10-Methylenetetrahydromethanopterin + NADP+ <=> 5,10-Methenyltetrahydromethanopterin + NADPH (R08059, EC 1.5.1.-). Catalysed by methylene-tetrahydromethanopterin dehydrogenase: mtdB (PDMSB3_0631.1).
- D-Gluconic acid => 6-Phospho-D-gluconate. ATP + D-Gluconic acid <=> ADP + 6-Phospho-D-gluconate (R01737, EC 2.7.1.12). Catalysed by gluconokinase: gntK (PDMSB3_3779).
- Formaldehyde => Formate. S-Formylglutathione + H2O <=> Formate + Glutathione (R00527, EC 3.1.2.12). Catalysed by S-formylglutathione hydrolase: frmC (PDMSB3_3654).
- Formaldehyde => Formate. Formaldehyde + NAD+ + H2O <=> Formate + NADH + H+ (R00604, EC 1.2.1.46). Catalysed by glutathione-independent formaldehyde dehydrogenase: fdhA (PDMSB3_1493.1).
- Formaldehyde => Formate. S-(Hydroxymethyl)glutathione + NAD+ <=> S-Formylglutathione + NADH + H+ (R06983, EC 1.1.1.284). Catalysed by S-(hydroxymethyl)glutathione dehydrogenase / alcohol dehydrogenase: frmA (PDMSB3_3655).
- Formaldehyde => 5,10-Methylenetetrahydromethanopterin. 5,6,7,8-Tetrahydromethanopterin + Formaldehyde <=> 5,10-Methylenetetrahydromethanopterin + H2O (R08058, EC 4.2.1.147). Catalysed by 5,6,7,8-tetrahydromethanopterin hydro-lyase: fae (PDMSB3_0626.1).
- Formamide => Formate + Ammonia. Formamide + H2O <=> Formate + Ammonia (R00524, EC 3.5.1.49). Catalysed by formamidase: fmdA (PDMSB3_1382.1).
- Links beta-D-Glucose and D-Glucono-1,5-lactone. beta-D-Glucose + NAD+ <=> D-Glucono-1,5-lactone + NADH + H+ (R01520, EC 1.1.1.47). Catalysed by glucose 1-dehydrogenase: PDMSB3_2980.1.
- D-Glucono-1,5-lactone => D-Gluconic acid. D-Glucono-1,5-lactone + H2O <=> D-Gluconic acid (R01519, EC 3.1.1.17). Catalysed by gluconolactonase: PDMSB3_0958.1, PDMSB3_2766.1.
- Links beta-D-Glucose and D-Glucono-1,5-lactone. beta-D-Glucose + NADP+ <=> D-Glucono-1,5-lactone + NADPH + H+ (R01521, EC 1.1.1.47). Catalysed by glucose 1-dehydrogenase: PDMSB3_2980.1.

This pathway is Carbon metabolism - Paraburkholderia dioscoreae.
KEGG pathway pdio01200
Class: Pathway map

[Modules complete in this genome]
- Serine biosynthesis, glycerate-3P => serine (M00020)
- Cysteine biosynthesis, serine => cysteine (M00021)
- Citrate cycle, first carbon oxidation, oxaloacetate => 2-oxoglutarate (M00010)
- Citrate cycle, second carbon oxidation, 2-oxoglutarate => oxaloacetate (M00011)
- Glyoxylate cycle (M00012)
- Glycolysis, core module involving three-carbon compounds (M00002)
- Pentose phosphate pathway (Pentose phosphate cycle) (M00004)
- PRPP biosynthesis, ribose-5P => PRPP (M00005)
- Pentose phosphate pathway, oxidative phase, glucose-6P => ribulose-5P (M00006)
- Glycolysis (Embden-Meyerhof pathway), glucose => pyruvate (M00001)
- Pentose phosphate pathway, non-oxidative phase, fructose-6P => ribose-5P (M00007)
- Entner-Doudoroff pathway, glucose-6P => glyceraldehyde-3P + pyruvate (M00008)
- Citrate cycle (TCA cycle, Krebs cycle) (M00009)
- Glycine cleavage system (M00621)
- Phosphate acetyltransferase-acetate kinase pathway, acetyl-CoA => acetate (M00579)
- CAM (Crassulacean acid metabolism), dark (M00168)
- Pyruvate oxidation, pyruvate => acetyl-CoA (M00307)
- Reductive pentose phosphate cycle (Calvin cycle) (M00165)
- CAM (Crassulacean acid metabolism), light (M00169)
- Methylcitrate cycle (M00982)
